One subsystem of SRR9274942.asm1 (Gibbons-Lab/2021_microbiome_course_data), a genome-scale metabolic model of an organism or community that the file does not name: 16 reactions and 19 genes.
The model file names no subsystems; reactions are grouped by the subsystem or pathway that their identifiers have in BiGG, VMH, KEGG or MetaCyc, so a group may be only a fragment of its pathway.

- L-Aspartate + ATP <-> 4-Phospho-L-aspartate + ADP in the cytosol. Aspartate kinase (EC 2.7.2.4), encoded by k141_31_156 or k141_9_44.
- L-Aspartate 4-semialdehyde + Nicotinamide adenine dinucleotide phosphate + Phosphate <-> 4-Phospho-L-aspartate + H+ + Nicotinamide adenine dinucleotide phosphate - reduced in the cytosol. Aspartate-semialdehyde dehydrogenase (EC 1.2.1.11), encoded by k141_31_158.
- L-Allo-threonine + Nicotinamide adenine dinucleotide phosphate <-> L-2-Amino-3-oxobutanoate + H+ + Nicotinamide adenine dinucleotide phosphate - reduced in the cytosol. L-allo-threonine dehydrogenase (EC 1.1.1.381), no gene assigned.
- L-Homoserine + Nicotinamide adenine dinucleotide phosphate <-> L-Aspartate 4-semialdehyde + H+ + Nicotinamide adenine dinucleotide phosphate - reduced in the cytosol. Homoserine dehydrogenase (NADPH) (EC 1.1.1.3), encoded by k141_18_79 or k141_31_156.
- L-Aspartate 4-semialdehyde + Pyruvate -> 2,3-Dihydrodipicolinate + 2 H2O + H+ in the cytosol. Dihydrodipicolinate synthase, encoded by k141_15_21.
- 2,3-Dihydrodipicolinate + H+ + Nicotinamide adenine dinucleotide phosphate - reduced -> Nicotinamide adenine dinucleotide phosphate + 2,3,4,5-Tetrahydrodipicolinate in the cytosol. Dihydrodipicolinate reductase (NADPH) (EC 1.3.1.26), encoded by k141_15_15.
- H2O + Succinyl-CoA + 2,3,4,5-Tetrahydrodipicolinate -> Coenzyme A + N-Succinyl-2-L-amino-6-oxoheptanedioate in the cytosol. Tetrahydrodipicolinate succinylase (EC 2.3.1.117), encoded by k141_37_495.
- 2-Oxoglutarate + N-Succinyl-LL-2,6-diaminoheptanedioate <-> L-Glutamate + N-Succinyl-2-L-amino-6-oxoheptanedioate in the cytosol. Succinyldiaminopimelate transaminase (EC 2.6.1.17), encoded by k141_19_54 or k141_27_26 or k141_27_303 or k141_37_653.
- ATP + L-Homoserine -> ADP + H+ + O-Phospho-L-homoserine in the cytosol. Homoserine kinase (EC 2.7.1.39), encoded by k141_11_27.
- H2O + O-Phospho-L-homoserine -> Phosphate + L-Threonine in the cytosol. Threonine synthase (EC 4.2.3.1), encoded by k141_27_7.
- L-Threonine -> Acetaldehyde + Glycine in the cytosol. Threonine aldolase (EC 4.1.2.48, 4.1.2.5), encoded by k141_27_6 or k141_37_431.
- H2O + L-Threonine O-3-phosphate -> Phosphate + L-Threonine in the periplasm. Phospho-L-threonine phosphatase (periplasmic) (EC 3.1.3), encoded by k141_21_26.
- H2O + N-Succinyl-LL-2,6-diaminoheptanedioate -> LL-2,6-Diaminoheptanedioate + Succinate in the cytosol. Succinyl-diaminopimelate desuccinylase (EC 3.5.1.18), encoded by k141_19_60.
- LL-2,6-Diaminoheptanedioate <-> Meso-2,6-Diaminoheptanedioate in the cytosol. Diaminopimelate epimerase (EC 5.1.1.7), encoded by k141_27_371.
- Meso-2,6-Diaminoheptanedioate + H+ -> CO2 + L-Lysine in the cytosol. Diaminopimelate decarboxylase (EC 4.1.1.20), encoded by k141_18_78.
- L-Allo-threonine -> Acetaldehyde + Glycine in the cytosol. L-allo-Threonine Aldolase, encoded by k141_27_6.

Genes: k141_31_158, k141_31_156, k141_9_44, k141_18_78, k141_27_371, k141_15_15, k141_15_21, k141_18_79, k141_11_27, k141_21_26, k141_19_60, k141_19_54, k141_27_26, k141_27_303, k141_37_653, k141_37_495, k141_27_6, k141_37_431, k141_27_7

Subsystem: Threonine and Lysine Metabolism